One subsystem of SRR9220741.asm1 (Gibbons-Lab/2021_microbiome_course_data), a genome-scale metabolic model of an organism or community that the file does not name: 22 reactions.
The model file names no subsystems; reactions are grouped by the subsystem or pathway that their identifiers have in BiGG, VMH, KEGG or MetaCyc, so a group may be only a fragment of its pathway.

1. 1,4-alpha-D-glucan transport via diffusion (extracellular to periplasm) irreversible, EC 2.4.1.161
   1,4-alpha-D-glucan [extracellular space] => 1,4-alpha-D-glucan [periplasm]

2. 2 5 diketo D gluconate transport via diffusion  extracellular to periplasm
   2,5-diketo-D-gluconate [extracellular space] <=> 2,5-diketo-D-gluconate [periplasm]

3. Ketogluconate transport via diffusion  extracellular to periplasm
   2-Dehydro-D-gluconate [extracellular space] <=> 2-Dehydro-D-gluconate [periplasm]

4. 3OXOADPt LPAREN ex RPAREN
   3-Oxoadipate [extracellular space] <=> 3-Oxoadipate [periplasm]

5. Protocatechuate outher membrane transport
   3,4-Dihydroxybenzoate [extracellular space] <=> 3,4-Dihydroxybenzoate [periplasm]

6. 4-Hydroxybenzoate transport (extracellular)
   4-Hydroxybenzoate [extracellular space] <=> 4-Hydroxybenzoate [periplasm]

7. 4 Oxopentanoate transport via diffusion
   4 Oxopentanoate [extracellular space] <=> 4 Oxopentanoate [periplasm]

8. Benzyl alcohol transport via diffusion (extraorganism to periplasm)
   Benzyl alcohol [periplasm] <=> Benzyl alcohol [extracellular space]

9. Co transport via diffusion (extracellular to periplasm)
   Carbon monoxide [extracellular space] <=> Carbon monoxide [periplasm]
   Genes: none (spontaneous)

10. Creatine transport via diffusion  extracellular to periplasm
   Creatine cytosol [extracellular space] <=> Creatine cytosol [periplasm]

11. Creatinine transport via diffusion  extracellular to periplasm
   Creatinine [extracellular space] <=> Creatinine [periplasm]

12. Ferric-dicitrate transport via ton system (extracellular)
   Fe(III)dicitrate [extracellular space] + H+ [periplasm] => Fe(III)dicitrate [periplasm] + H+ [cytosol]

13. Fe-enterobactin transport via ton system (extracellular)
   Fe-enterobactin [extracellular space] + H+ [periplasm] => Fe-enterobactin [periplasm] + H+ [cytosol]

14. Glutarate transport via diffusion  extracellular to periplasm
   Glutarate [extracellular space] <=> Glutarate [periplasm]

15. Bicarbonate transport via diffusion (extracellular to periplasm)
   Bicarbonate [extracellular space] <=> Bicarbonate [periplasm]

16. MaltoseMaltotriose transport via diffusion (extracellular to periplasm) irreversible
   Maltose [extracellular space] => Maltose [periplasm]

17. Phenylethanol transport difusion
   Phenylethyl alcohol [extracellular space] <=> Phenylethyl alcohol [periplasm]

18. R 3 Hydroxy acid transport diffusion C101  extracellular to periplasm
   3 Hydroxy 4Z decenic acid [periplasm] <=> 3 Hydroxy 4Z decenic acid [extracellular space]

19. R 3 Hydroxy acid transport diffusion C50  extracellular to periplasm
   3 Hydroxypentanoic acid [periplasm] <=> 3 Hydroxypentanoic acid [extracellular space]

20. R 3 Hydroxy acid transport diffusion C80  extracellular to periplasm
   3 hydroxyoctanoic acid [periplasm] <=> 3 hydroxyoctanoic acid [extracellular space]

21. Salmochelin S4 Fe III transport via ton system extracellular
   H+ [periplasm] + Salmochelin-S4-Fe-III [extracellular space] => H+ [cytosol] + Salmochelin-S4-Fe-III [periplasm]

22. Trinitrotoluene transport via diffusion  extracellular to periplasm  irreversible
   2 4 6 Trinitrotoluene [extracellular space] => 2 4 6 Trinitrotoluene [periplasm]

Subsystem: Transport, Outer Membrane